One subsystem of BiGGr 562_22351, a genome-scale metabolic model of Escherichia coli (genome 562.22351): 18 reactions and 32 genes.
The model file names no subsystems; reactions are grouped by the subsystem or pathway that their identifiers have in BiGG, VMH, KEGG or MetaCyc, so a group may be only a fragment of its pathway.

- D-glucopyranose 1-phosphate(2-) + water => D-glucopyranose + hydrogenphosphate in the cytosol. Glucose-1-phosphatase (EC 3.1.3.10), encoded by PMKJLEBF_01132 or PMKJLEBF_04384 or PMKJLEBF_04581.
- ATP(4-) + D-glucopyranose => ADP(3-) + D-glucopyranose 6-phosphate(2-) + hydron in the cytosol. hexokinase (D-glucose:ATP) (EC 2.7.1.1, 2.7.1.2), encoded by PMKJLEBF_01044.
- ADP(3-) + hydron + phosphonatoenolpyruvate => ATP(4-) + pyruvate in the cytosol. pyruvate kinase (EC 2.7.1.40), encoded by PMKJLEBF_01663 or PMKJLEBF_01834.
- ATP(4-) + D-glucopyranose 1-phosphate(2-) + hydron => ADP alpha-D-glucoside(2-) + diphosphate(3-) in the cytosol. glucose-1-phosphate adenylyltransferase (EC 2.7.7.27), encoded by PMKJLEBF_04865.
- ATP(4-) + water + pyruvate => adenosine 5'-monophosphate(2-) + 2 hydron + phosphonatoenolpyruvate + hydrogenphosphate in the cytosol. phosphoenolpyruvate synthase (EC 2.7.9.2), encoded by PMKJLEBF_01808.
- glyceraldehyde 3-phosphate(2-) + NAD(1-) + hydrogenphosphate <=> 3-phosphonato-D-glyceroyl phosphate(4-) + hydron + NADH(2-) in the cytosol. glyceraldehyde-3-phosphate dehydrogenase (EC 1.2.1.12, 1.2.1.59), encoded by PMKJLEBF_01733 or PMKJLEBF_02029.
- 3-phosphonato-D-glycerate(3-) + ATP(4-) <=> 3-phosphonato-D-glyceroyl phosphate(4-) + ADP(3-) in the cytosol. phosphoglycerate kinase (EC 2.7.2.3), encoded by PMKJLEBF_00511.
- 2-phosphonato-D-glycerate(3-) <=> water + phosphonatoenolpyruvate in the cytosol. enolase (EC 4.2.1.11), encoded by PMKJLEBF_00671.
- ATP(4-) + beta-D-fructofuranose 6-phosphate(2-) => ADP(3-) + beta-D-fructofuranose 1,6-bisphosphate(4-) + hydron in the cytosol. phosphofructokinase (EC 2.7.1.11), encoded by PMKJLEBF_04349 or PMKJLEBF_01788.
- beta-D-fructofuranose 1,6-bisphosphate(4-) + water => beta-D-fructofuranose 6-phosphate(2-) + hydrogenphosphate in the cytosol. fructose-bisphosphatase (EC 3.1.3.11), encoded by PMKJLEBF_03988 or PMKJLEBF_04340 or PMKJLEBF_00502 or PMKJLEBF_04581.
- D-glucopyranose 6-phosphate(2-) <=> beta-D-fructofuranose 6-phosphate(2-) in the cytosol. glucose-6-phosphate isomerase (EC 5.3.1.9), encoded by PMKJLEBF_04229.
- beta-D-fructofuranose 6-phosphate(2-) <=> dihydroxyacetone + glyceraldehyde 3-phosphate(2-) in the cytosol. fructose 6-phosphate aldolase (EC 4.1.2), encoded by PMKJLEBF_02924 or PMKJLEBF_04317.
- beta-D-fructofuranose 1,6-bisphosphate(4-) <=> glycerone phosphate(2-) + glyceraldehyde 3-phosphate(2-) in the cytosol. fructose-bisphosphate aldolase (EC 4.1.2.13), encoded by PMKJLEBF_00512 or PMKJLEBF_01326.
- glycerone phosphate(2-) <=> glyceraldehyde 3-phosphate(2-) in the cytosol. triose-phosphate isomerase (EC 5.3.1.1), encoded by PMKJLEBF_04346.
- coenzyme A(4-) + NAD(1-) + pyruvate => acetyl-CoA(4-) + carbon dioxide + NADH(2-) in the cytosol. pyruvate dehydrogenase (EC 1.2.1, 1.2.1.51, 1.2.4.1), encoded by PMKJLEBF_03645 and PMKJLEBF_03644 and PMKJLEBF_03646.
- D-glucopyranose 6-phosphate(2-) + water => D-glucopyranose + hydrogenphosphate in the cytosol. glucose-6-phosphate phosphatase (EC 3.1.3.58, 3.1.3.9), encoded by PMKJLEBF_02927 or PMKJLEBF_04455 or PMKJLEBF_01132.
- D-glucopyranose 1-phosphate(2-) + water => D-glucopyranose + hydrogenphosphate in the periplasm. Glucose-1-phosphatase (EC 3.1.3.10), encoded by PMKJLEBF_02613 or PMKJLEBF_03345.
- 2-phosphonato-D-glycerate(3-) <=> 3-phosphonato-D-glycerate(3-) in the cytosol. phosphoglycerate mutase (EC 5.4.2.1, 5.4.2.11, 5.4.2.12), encoded by PMKJLEBF_02993 or PMKJLEBF_04672.

Subsystem: Glycolysis / Gluconeogenesis